Cardiolipin Biosynthesis CL(a-13:0/a-15:0/i-17:0/i-16:0) (SMP0044174, PW045078)

Organism: Homo sapiens
Category: Disease

Description:
Cardiolipin (CL) is an important component of the inner mitochondrial membrane where it constitutes about 20% of the total lipid composition. It is essential for the optimal function of numerous enzymes that are involved in mitochondrial energy metabolism. (Wikipedia) Cardiolipin biosynthesis occurs mainly in the mitochondria, but there also exists an alternative synthesis route for CDP-diacylglycerol that takes place in the endoplasmic reticulum. This second route may supplement this pathway. All membrane-localized enzymes are coloured dark green in the image. First, dihydroxyacetone phosphate (or glycerone phosphate) from glycolysis is used by the cytosolic enzyme glycerol-3-phosphate dehydrogenase [NAD(+)] to synthesize sn-glycerol 3-phosphate. Second, the mitochondrial outer membrane enzyme glycerol-3-phosphate acyltransferase esterifies an acyl-group to the sn-1 position of sn-glycerol 3-phosphate to form 1-acyl-sn-glycerol 3-phosphate (lysophosphatidic acid or LPA). Third, the enzyme 1-acyl-sn-glycerol-3-phosphate acyltransferase converts LPA into phosphatidic acid (PA or 1,2-diacyl-sn-glycerol 3-phosphate) by esterifying an acyl-group to the sn-2 position of the glycerol backbone. PA is then transferred to the inner mitochondrial membrane to continue cardiolipin synthesis. Fourth, magnesium-dependent phosphatidate cytidylyltransferase catalyzes the conversion of PA into CDP-diacylglycerol. Fifth, CDP-diacylglycerol--glycerol-3-phosphate 3-phosphatidyltransferase synthesizes phosphatidylglycerophosphate (PGP). Sixth, phosphatidylglycerophosphatase and protein-tyrosine phosphatase dephosphorylates PGP to form phosphatidylglycerol (PG). Last, cardiolipin synthase catalyzes the synthesis of cardiolipin by transferring a phosphatidyl group from a second CDP-diacylglycerol to PG. It requires a divalent metal cation cofactor. Newly synthesized cardiolipins undergo remodeling, a process carried out by the enzyme tafazzin. A mutated tafazzin gene disrupts this post-synthetic remodeling and causes Barth syndrome (BTHS), an X-linked human disease (PMID: 16973164). BTHS patients seem to lack acyl specificity and consequently, many potential cardiolipin species can exist (PMID: 16226238).

Steps:
1. NADH + Dihydroxyacetone phosphate + Hydrogen Ion => NAD + Glycerol 3-phosphate; catalysed by Glycerol-3-phosphate dehydrogenase [NAD(+)], cytoplasmic (GPD1)
2. Anteisotridecanoyl-CoA + Glycerol 3-phosphate => Coenzyme A + LPA(a-13:0/0:0); catalysed by Glycerol-3-phosphate acyltransferase 1, mitochondrial (GPAM)
3. Anteisopentadecanoyl-CoA + LPA(a-13:0/0:0) => Coenzyme A + PA(a-13:0/a-15:0); catalysed by 1-acyl-sn-glycerol-3-phosphate acyltransferase epsilon (AGPAT5)
4. Cytidine triphosphate + PA(a-13:0/a-15:0) => CDP-DG(a-13:0/a-15:0) + Pyrophosphate; catalysed by Phosphatidate cytidylyltransferase 2 (CDS2); EC 2.7.7.41
5. CDP-DG(a-13:0/a-15:0) + Glycerol 3-phosphate => Cytidine monophosphate + PGP(a-13:0/a-15:0); catalysed by CDP-diacylglycerol--glycerol-3-phosphate 3-phosphatidyltransferase, mitochondrial (PGS1); EC 2.7.8.5
6. Water + PGP(a-13:0/a-15:0) => PG(a-13:0/a-15:0) + Phosphate; catalysed by Phosphatidylglycerophosphatase and protein-tyrosine phosphatase 1 (PTPMT1)
7. PG(a-13:0/a-15:0) + CDP-DG(i-17:0/i-16:0) => Cytidine monophosphate + CL(a-13:0/a-15:0/i-17:0/i-16:0); catalysed by Cardiolipin synthase (CRLS1)

Linked pathways:
Glycolysis via Dihydroxyacetone phosphate

Proteins:
Phosphatidate cytidylyltransferase 2 (CDS2, O95674); Cardiolipin synthase (CRLS1, Q9UJA2); CDP-diacylglycerol--glycerol-3-phosphate 3-phosphatidyltransferase, mitochondrial (PGS1, Q32NB8); Glycerol-3-phosphate acyltransferase 1, mitochondrial (GPAM, Q9HCL2); Glycerol-3-phosphate dehydrogenase [NAD(+)], cytoplasmic (GPD1, P21695); Phosphatidylglycerophosphatase and protein-tyrosine phosphatase 1 (PTPMT1, Q8WUK0); 1-acyl-sn-glycerol-3-phosphate acyltransferase epsilon (AGPAT5, Q9NUQ2)

Metabolites:
Anteisopentadecanoyl-CoA; Anteisotridecanoyl-CoA; CDP-DG(a-13:0/a-15:0); CDP-DG(i-17:0/i-16:0); CL(a-13:0/a-15:0/i-17:0/i-16:0); Coenzyme A; Cytidine monophosphate; Cytidine triphosphate; Dihydroxyacetone phosphate; Glycerol 3-phosphate; Hydrogen Ion; LPA(a-13:0/0:0); NAD; NADH; PA(a-13:0/a-15:0); PG(a-13:0/a-15:0); PGP(a-13:0/a-15:0); Phosphate; Pyrophosphate; Water

References:
PMID 16678169, PMID 21173190, PMID 22409430, PMID 18238778, PMID 16460752, PMID 24549054, PMID 7772607, PMID 14702039, PMID 17974005